One subsystem of Path2Models BMID000000142024, a genome-scale metabolic model of Helicobacter pylori (strain P12): 2 reactions and 1 gene.
The model assigns no subsystems; reactions are grouped by the KEGG pathway of their KEGG reaction, so a group may be only a fragment of its pathway. Arrows are two-way because the pipeline did not curate directions.

1. L-tyrosine:2-oxoglutarate aminotransferase, EC 2.6.1.1, 2.6.1.5, 2.6.1.57, 2.6.1.9
   2-oxoglutarate + L-tyrosine zwitterion <-> 3-(4-hydroxyphenyl)pyruvate + L-glutamate  (intracellular)
   Genes: HPP12_0685

2. L-Tyrosine:oxygen oxidoreductase (deaminating), EC 1.4.3.2
   H(+) + H2O + dioxygen + L-tyrosine zwitterion <-> H(+) + NH4(+) + 3-(4-hydroxyphenyl)pyruvate + hydrogen peroxide  (intracellular)
   Genes: HPP12_0685

Subsystem: Isoquinoline alkaloid biosynthesis